One subsystem of iCre1355_mixo (FarukEfe/McMasterU-iGEM-2025-Modelling), a genome-scale metabolic model of Chlamydomonas reinhardtii: 55 reactions.

Boundary reactions, extra-organism, both ways: H+; H2O; Phosphate; Ammonium; Sulfate; Fe2+; Magnesium; Sodium; photon (380 to 750 nm, visible spectrum); O2; CO2; Acetate.
Boundary reactions, extra-organism, leaves the system: Nitrate; Fe3+; Bicarbonate; D-Ribose; Nitrite; L-Histidine; Urea; acetamide; Guanine; Adenine; Allantoate; Allantoin; Hypoxanthine; L-Ornithine; L-Glutamine; Urate; L-Leucine; L-Arginine; HSO3-; Sulfur; Selenite; Ethanol; Formate; H2; Glycolate; Succinate; D-Lactate; 6-Mercaptopurine; Thioguanine; Tegafur; 5-Fluorouracil; Citalopram; Lidocaine; Ascorbate; Xanthine; Uracil; Methanol; Nicotinamide; Nicotinamide mononucleotide; Thiamine; Protoheme; Biliverdin; Carbon monoxide.

Subsystem: Exchange